AGORA 1.03 Veillonella dispar ATCC 17748: Tyrosine metabolism
Organism: Veillonella dispar ATCC 17748
5 reactions and 4 genes.

- 3,4-Dihydroxymandelaldehyde + proton + Nicotinamide adenine dinucleotide - reduced <-> 3,4-Dihydroxyphenylethyleneglycol + Nicotinamide adenine dinucleotide in the cytosol. 3, 4-Dihydroxyphenylethyleneglycol:NAD+ Oxidoreductase (EC 1.1.1.1), encoded by g.2193.peg.1380.
- L-Arogenate + Nicotinamide adenine dinucleotide <-> carbon dioxide + Nicotinamide adenine dinucleotide - reduced + L-tyrosine in the cytosol. Arogenate dehydrogenase (NAD+), encoded by 546273.3.peg.949.
- 2-Oxoglutarate + L-tyrosine <-> 3-(4-hydroxyphenyl)pyruvate + L-glutamate(1-) in the cytosol. Tyrosine Transaminase (EC 2.6.1.1, 2.6.1.5, 2.6.1.57), encoded by 546273.3.peg.1564.
- Nicotinamide adenine dinucleotide + Prephenate -> 3-(4-hydroxyphenyl)pyruvate + carbon dioxide + Nicotinamide adenine dinucleotide - reduced in the cytosol. prephenate dehydrogenase (EC 1.3.1.12), encoded by 546273.3.peg.949.
- Nicotinamide adenine dinucleotide phosphate + Prephenate -> 3-(4-hydroxyphenyl)pyruvate + carbon dioxide + Nicotinamide adenine dinucleotide phosphate - reduced in the cytosol. PrephenateNADP+ oxidoreductase(decarboxylating) (EC 1.3.1.13), encoded by g.2193.peg.1847.

Genes: g.2193.peg.1380, 546273.3.peg.949, g.2193.peg.1847, 546273.3.peg.1564